Transport, Inner Membrane in Escherichia coli str. K-12 substr. MG1655 (part 1 of 2)
Subsystem of fumarateaerobicNH4 (SBRG/MetPath), a genome-scale metabolic model of Escherichia coli str. K-12 substr. MG1655. It holds 332 reactions and 248 genes.

reaction | equation | compartment | EC | gene rule | PMID
1,2 diacylglycerol transport via flipping (periplasm to cytoplasm, n-C12:0) | 1,2-Diacyl-sn-glycerol (didodecanoyl, n-C12:0) [periplasm] -> 1,2-Diacyl-sn-glycerol (didodecanoyl, n-C12:0) [cytosol] | several | - | - | -
1,2 diacylglycerol transport via flipping (periplasm to cytoplasm, n-C14:0) | 1,2-Diacyl-sn-glycerol (ditetradecanoyl, n-C14:0) [periplasm] -> 1,2-Diacyl-sn-glycerol (ditetradecanoyl, n-C14:0) [cytosol] | several | - | - | -
1,2 diacylglycerol transport via flipping (periplasm to cytoplasm, n-C14:1) | 1,2-Diacyl-sn-glycerol (ditetradec-7-enoyl, n-C14:1) [periplasm] -> 1,2-Diacyl-sn-glycerol (ditetradec-7-enoyl, n-C14:1) [cytosol] | several | - | - | -
1,2 diacylglycerol transport via flipping (periplasm to cytoplasm, n-C16:0) | 1,2-Diacyl-sn-glycerol (dihexadecanoyl, n-C16:0) [periplasm] -> 1,2-Diacyl-sn-glycerol (dihexadecanoyl, n-C16:0) [cytosol] | several | - | - | -
1,2 diacylglycerol transport via flipping (periplasm to cytoplasm, n-C16:1) | 1,2-Diacyl-sn-glycerol (dihexadec-9-enoyl, n-C16:1) [periplasm] -> 1,2-Diacyl-sn-glycerol (dihexadec-9-enoyl, n-C16:1) [cytosol] | several | - | - | -
1,2 diacylglycerol transport via flipping (periplasm to cytoplasm, n-C18:0) | 1,2-Diacyl-sn-glycerol (dioctadecanoyl, n-C18:0) [periplasm] -> 1,2-Diacyl-sn-glycerol (dioctadecanoyl, n-C18:0) [cytosol] | several | - | - | -
1,2 diacylglycerol transport via flipping (periplasm to cytoplasm, n-C18:1) | 1,2-Diacyl-sn-glycerol (dioctadec-11-enoyl, n-C18:1) [periplasm] -> 1,2-Diacyl-sn-glycerol (dioctadec-11-enoyl, n-C18:1) [cytosol] | several | - | - | -
(R)-Propane-1,2-diol facilitated transport (periplasm) | (R)-Propane-1,2-diol [periplasm] <-> (R)-Propane-1,2-diol [cytosol] | several | - | - | -
(S)-Propane-1,2-diol facilitated transport (periplasm) | (S)-Propane-1,2-diol [periplasm] <-> (S)-Propane-1,2-diol [cytosol] | several | - | - | -
1,4-alpha-D-glucan transport via ABC system (periplasm) | ATP [cytosol] + H2O [cytosol] + 1,4-alpha-D-glucan [periplasm] -> 1,4-alpha-D-glucan [cytosol] + ADP [cytosol] + H+ [cytosol] + Phosphate [cytosol] | several | - | malE [b4034] and malF [b4033] and malG [b4032] and malK [b4035] | -
2,3-diaminopropionate transport in via proton symport | 2,3-diaminopropionate [periplasm] + H+ [periplasm] -> 2,3-diaminopropionate [cytosol] + H+ [cytosol] | several | - | - | -
2-Acyl-sn-glycero-3-phosphatidate (n-C12:0) transporter via facilitated diffusion (periplasm) | 2-dodecanoyl-sn-glycerol 3-phosphate [periplasm] -> 2-dodecanoyl-sn-glycerol 3-phosphate [cytosol] | several | - | lplT [b2835] | -
2-Acyl-sn-glycero-3-phosphatidate (n-C14:0) transporter via facilitated diffusion (periplasm) | 2-tetradecanoyl-sn-glycerol 3-phosphate [periplasm] -> 2-tetradecanoyl-sn-glycerol 3-phosphate [cytosol] | several | - | lplT [b2835] | -
2-Acyl-sn-glycero-3-phosphatidate (n-C14:1) transporter via facilitated diffusion (periplasm) | 2-tetradec-7-enoyl-sn-glycerol 3-phosphate [periplasm] -> 2-tetradec-7-enoyl-sn-glycerol 3-phosphate [cytosol] | several | - | lplT [b2835] | -
2-Acyl-sn-glycero-3-phosphatidate (n-C16:0) transporter via facilitated diffusion (periplasm) | 2-hexadecanoyl-sn-glycerol 3-phosphate [periplasm] -> 2-hexadecanoyl-sn-glycerol 3-phosphate [cytosol] | several | - | lplT [b2835] | -
2-Acyl-sn-glycero-3-phosphatidate (n-C16:1) transporter via facilitated diffusion (periplasm) | 2-hexadec-9-enoyl-sn-glycerol 3-phosphate [periplasm] -> 2-hexadec-9-enoyl-sn-glycerol 3-phosphate [cytosol] | several | - | lplT [b2835] | -
2-Acyl-sn-glycero-3-phosphatidate (n-C18:0) transporter via facilitated diffusion (periplasm) | 2-octadecanoyl-sn-glycerol 3-phosphate [periplasm] -> 2-octadecanoyl-sn-glycerol 3-phosphate [cytosol] | several | - | lplT [b2835] | -
2-Acyl-sn-glycero-3-phosphatidate (n-C18:1) transporter via facilitated diffusion (periplasm) | 2-octadec-11-enoyl-sn-glycerol 3-phosphate [periplasm] -> 2-octadec-11-enoyl-sn-glycerol 3-phosphate [cytosol] | several | - | lplT [b2835] | -
2-Acyl-sn-glycero-3-phosphoethanolamine (n-C12:0) transporter via facilitated diffusion (periplasm) | 2-Acyl-sn-glycero-3-phosphoethanolamine (n-C12:0) [periplasm] -> 2-Acyl-sn-glycero-3-phosphoethanolamine (n-C12:0) [cytosol] | several | - | lplT [b2835] | -
2-Acyl-sn-glycero-3-phosphoethanolamine (n-C14:0) transporter via facilitated diffusion (periplasm) | 2-Acyl-sn-glycero-3-phosphoethanolamine (n-C14:0) [periplasm] -> 2-Acyl-sn-glycero-3-phosphoethanolamine (n-C14:0) [cytosol] | several | - | lplT [b2835] | -
2-Acyl-sn-glycero-3-phosphoethanolamine (n-C14:1) transporter via facilitated diffusion (periplasm) | 2-Acyl-sn-glycero-3-phosphoethanolamine (n-C14:1) [periplasm] -> 2-Acyl-sn-glycero-3-phosphoethanolamine (n-C14:1) [cytosol] | several | - | lplT [b2835] | -
2-Acyl-sn-glycero-3-phosphoethanolamine (n-C16:0) transporter via facilitated diffusion (periplasm) | 2-Acyl-sn-glycero-3-phosphoethanolamine (n-C16:0) [periplasm] -> 2-Acyl-sn-glycero-3-phosphoethanolamine (n-C16:0) [cytosol] | several | - | lplT [b2835] | -
2-Acyl-sn-glycero-3-phosphoethanolamine (n-C16:1) transporter via facilitated diffusion (periplasm) | 2-Acyl-sn-glycero-3-phosphoethanolamine (n-C16:1) [periplasm] -> 2-Acyl-sn-glycero-3-phosphoethanolamine (n-C16:1) [cytosol] | several | - | lplT [b2835] | -
2-Acyl-sn-glycero-3-phosphoethanolamine (n-C18:0) transporter via facilitated diffusion (periplasm) | 2-Acyl-sn-glycero-3-phosphoethanolamine (n-C18:0) [periplasm] -> 2-Acyl-sn-glycero-3-phosphoethanolamine (n-C18:0) [cytosol] | several | - | lplT [b2835] | -
2-Acyl-sn-glycero-3-phosphoethanolamine (n-C18:1) transporter via facilitated diffusion (periplasm) | 2-Acyl-sn-glycero-3-phosphoethanolamine (n-C18:1) [periplasm] -> 2-Acyl-sn-glycero-3-phosphoethanolamine (n-C18:1) [cytosol] | several | - | lplT [b2835] | -
2-Acyl-sn-glycero-3-phosphoglycerol (n-C12:0) transporter via facilitated diffusion (periplasm) | 2-Acyl-sn-glycero-3-phosphoglycerol (n-C12:0) [periplasm] -> 2-Acyl-sn-glycero-3-phosphoglycerol (n-C12:0) [cytosol] | several | - | lplT [b2835] | -
2-Acyl-sn-glycero-3-phosphoglycerol (n-C14:0) transporter via facilitated diffusion (periplasm) | 2-Acyl-sn-glycero-3-phosphoglycerol (n-C14:0) [periplasm] -> 2-Acyl-sn-glycero-3-phosphoglycerol (n-C14:0) [cytosol] | several | - | lplT [b2835] | -
2-Acyl-sn-glycero-3-phosphoglycerol (n-C14:1) transporter via facilitated diffusion (periplasm) | 2-Acyl-sn-glycero-3-phosphoglycerol (n-C14:1) [periplasm] -> 2-Acyl-sn-glycero-3-phosphoglycerol (n-C14:1) [cytosol] | several | - | lplT [b2835] | -
2-Acyl-sn-glycero-3-phosphoglycerol (n-C16:0) transporter via facilitated diffusion (periplasm) | 2-Acyl-sn-glycero-3-phosphoglycerol (n-C16:0) [periplasm] -> 2-Acyl-sn-glycero-3-phosphoglycerol (n-C16:0) [cytosol] | several | - | lplT [b2835] | -
2-Acyl-sn-glycero-3-phosphoglycerol (n-C16:1) transporter via facilitated diffusion (periplasm) | 2-Acyl-sn-glycero-3-phosphoglycerol (n-C16:1) [periplasm] -> 2-Acyl-sn-glycero-3-phosphoglycerol (n-C16:1) [cytosol] | several | - | lplT [b2835] | -
2-Acyl-sn-glycero-3-phosphoglycerol (n-C18:0) transporter via facilitated diffusion (periplasm) | 2-Acyl-sn-glycero-3-phosphoglycerol (n-C18:0) [periplasm] -> 2-Acyl-sn-glycero-3-phosphoglycerol (n-C18:0) [cytosol] | several | - | lplT [b2835] | -
2-Acyl-sn-glycero-3-phosphoglycerol (n-C18:1) transporter via facilitated diffusion (periplasm) | 2-Acyl-sn-glycero-3-phosphoglycerol (n-C18:1) [periplasm] -> 2-Acyl-sn-glycero-3-phosphoglycerol (n-C18:1) [cytosol] | several | - | lplT [b2835] | -
3-hydroxypropionate transport via proton symport (periplasm) | 3-Hydroxypropanoate [cytosol] + H+ [cytosol] -> 3-Hydroxypropanoate [periplasm] + H+ [periplasm] | several | - | - | -
5-Dehydro-D-gluconate transport via proton symport, reversible (periplasm) | 5-Dehydro-D-gluconate [periplasm] + H+ [periplasm] <-> 5-Dehydro-D-gluconate [cytosol] + H+ [cytosol] | several | - | idnT [b4265] | -
5-Methylthio-D-ribose transport via proton symport (periplasm) | 5-Methylthio-D-ribose [cytosol] + H+ [cytosol] -> 5-Methylthio-D-ribose [periplasm] + H+ [periplasm] | several | - | - | -
Acetoacetate transport via proton symport  (periplasm) | Acetoacetate [periplasm] + H+ [periplasm] <-> Acetoacetate [cytosol] + H+ [cytosol] | several | - | atoE [b2223] | -
Acetaldehyde reversible transport (periplasm) | Acetaldehyde [periplasm] <-> Acetaldehyde [cytosol] | several | - | none (spontaneous) | -
N-Acetyl-D-glucosamine transport via PEP:Pyr PTS  (periplasm) | Phosphoenolpyruvate [cytosol] + N-Acetyl-D-glucosamine [periplasm] -> N-Acetyl-D-glucosamine 6-phosphate [cytosol] + Pyruvate [cytosol] | several | - | (crr [b2417] and ptsG [b1101] and ptsH [b2415] and ptsI [b2416]) or (nagE [b0679] and ptsH [b2415] and ptsI [b2416]) | -
Pyruvate reversible transport via proton symport (periplasm) | H+ [periplasm] + Pyruvate [periplasm] <-> H+ [cytosol] + Pyruvate [cytosol] | several | - | - | -
N-acetyl-D-mannosamine transport via PTS  (periplasm) | Phosphoenolpyruvate [cytosol] + N-Acetyl-D-mannosamine [periplasm] -> N-Acetyl-D-mannosamine 6-phosphate [cytosol] + Pyruvate [cytosol] | several | - | manX [b1817] and manY [b1818] and manZ [b1819] and ptsH [b2415] and ptsI [b2416] | -
N-acetylmuramate transport via PEP:Pyr PTS (periplasm) | Phosphoenolpyruvate [cytosol] + N-Acetylmuramate [periplasm] -> N-acetylmuramate 6-phosphate [cytosol] + Pyruvate [cytosol] | several | - | crr [b2417] and murP [b2429] and ptsH [b2415] and ptsI [b2416] | -
N-acetylneuraminate proton symport (periplasm) | N-Acetylneuraminate [periplasm] + H+ [periplasm] -> N-Acetylneuraminate [cytosol] + H+ [cytosol] | several | - | nanT [b3224] | -
O-Acetyl-L-serine export via facilitated transport | O-Acetyl-L-serine [cytosol] -> O-Acetyl-L-serine [periplasm] | several | - | eamB [b2578] or eamA [b1533] | -
Acetate reversible transport via proton symport (periplasm) | Acetate [periplasm] + H+ [periplasm] <-> Acetate [cytosol] + H+ [cytosol] | several | - | - | -
Na+/Acetate symport (periplasm) | Acetate [periplasm] + Sodium [periplasm] -> Acetate [cytosol] + Sodium [cytosol] | several | - | actP [b4067] | -
Adenine transport via proton symport (reversible) (periplasm) | Adenine [periplasm] + H+ [periplasm] <-> Adenine [cytosol] + H+ [cytosol] | several | - | xanP [b3654] or adeP [b3714] | -
Adenosine transport in via proton symport (periplasm) | Adenosine [periplasm] + H+ [periplasm] -> Adenosine [cytosol] + H+ [cytosol] | several | - | nupG [b2964] or nupC [b2393] | -
Adenosine transport in via proton symport (periplasm) | Adenosine [periplasm] + H+ [periplasm] <-> Adenosine [cytosol] + H+ [cytosol] | several | - | xapB [b2406] | -
Adenosylcobalamin transport via ABC system (periplasm) | ATP [cytosol] + H2O [cytosol] + Adenosylcobalamin [periplasm] -> Adenosylcobalamin [cytosol] + ADP [cytosol] + H+ [cytosol] + Phosphate [cytosol] | several | - | btuC [b1711] and btuD [b1709] and btuF [b0158] | -
2-oxoglutarate reversible transport via symport (periplasm) | 2-Oxoglutarate [periplasm] + H+ [periplasm] <-> 2-Oxoglutarate [cytosol] + H+ [cytosol] | several | - | kgtP [b2587] | -
D-alanyl-D-alanine (DalaDala) transport via ABC system (periplasm) | ATP [cytosol] + H2O [cytosol] + D-Alanyl-D-alanine [periplasm] -> ADP [cytosol] + D-Alanyl-D-alanine [cytosol] + H+ [cytosol] + Phosphate [cytosol] | several | - | (ddpA [b1487] and ddpB [b1486] and ddpC [b1485] and ddpD [b1484] and ddpF [b1483]) or (dppA [b3544] and dppB [b3543] and dppC [b3542] and dppD [b3541] and dppF [b3540]) | -
L-alanine transport via ABC system (periplasm) | ATP [cytosol] + H2O [cytosol] + L-Alanine [periplasm] -> ADP [cytosol] + L-Alanine [cytosol] + H+ [cytosol] + Phosphate [cytosol] | several | - | livF [b3454] and livG [b3455] and livH [b3457] and livJ [b3460] and livM [b3456] | -
L-alanine transport in via proton symport (periplasm) | L-Alanine [periplasm] + H+ [periplasm] <-> L-Alanine [cytosol] + H+ [cytosol] | several | - | - | -
L-alanine transport in via proton symport (periplasm) | L-Alanine [periplasm] + H+ [periplasm] -> L-Alanine [cytosol] + H+ [cytosol] | several | - | cycA [b4208] | -
L-alanine transport in via sodium symport (periplasm) | L-Alanine [periplasm] + Sodium [periplasm] -> L-Alanine [cytosol] + Sodium [cytosol] | several | - | yaaJ [b0007] | -
Allantoin transport in via proton symport (periplasm) | Allantoin [periplasm] + H+ [periplasm] <-> Allantoin [cytosol] + H+ [cytosol] | several | - | allW [b0511] | -
D-allose transport via ABC system (periplasm) | ATP [cytosol] + H2O [cytosol] + D-Allose [periplasm] -> ADP [cytosol] + D-Allose [cytosol] + H+ [cytosol] + Phosphate [cytosol] | several | - | alsA [b4087] and alsB [b4088] and alsC [b4086] | -
Aerobactin transport via ABC system (periplasm) | ATP [cytosol] + H2O [cytosol] + Aerobactin [periplasm] -> ADP [cytosol] + Aerobactin [cytosol] + H+ [cytosol] + Phosphate [cytosol] | several | - | fhuB [b0153] and fhuC [b0151] and fhuD [b0152] | -
Arbutin transport via PEP:Pyr PTS (periplasm) | Phosphoenolpyruvate [cytosol] + Arbutin [periplasm] -> Arbutin 6-phosphate [cytosol] + Pyruvate [cytosol] | several | - | (bglF [b3722] and ptsH [b2415] and ptsI [b2416]) or (ascF [b2715] and ptsH [b2415] and ptsI [b2416]) | -
L-ascorbate transport via PEP:Pyr PTS (periplasm) | Phosphoenolpyruvate [cytosol] + L-Ascorbate [periplasm] -> L-ascorbate-6-phosphate [cytosol] + Pyruvate [cytosol] | several | - | ptsH [b2415] and ptsI [b2416] and ulaC [b4195] and ulaB [b4194] and ulaA [b4193] | -
L-asparagine transport via ABC system (periplasm) | ATP [cytosol] + H2O [cytosol] + L-Asparagine [periplasm] -> ADP [cytosol] + L-Asparagine [cytosol] + H+ [cytosol] + Phosphate [cytosol] | several | - | - | -
L-asparagine reversible transport via proton symport (periplasm) | L-Asparagine [periplasm] + H+ [periplasm] <-> L-Asparagine [cytosol] + H+ [cytosol] | several | - | ansP [b1453] | -
Arsenite efflux via ATP hydrolysis (periplasm) | Arsenite [cytosol] + ATP [cytosol] + H2O [cytosol] -> ADP [cytosol] + H+ [cytosol] + Phosphate [cytosol] + Arsenite [periplasm] | several | 3.6.3.16 | arsB [b3502] | -
L-aspartate transport via ABC system (periplasm) | ATP [cytosol] + H2O [cytosol] + L-Aspartate [periplasm] -> ADP [cytosol] + L-Aspartate [cytosol] + H+ [cytosol] + Phosphate [cytosol] | several | 3.6.3.21 | gltI [b0655] and gltJ [b0654] and gltK [b0653] and gltL [b0652] | -
L-aspartate transport in via proton symport (periplasm) | L-Aspartate [periplasm] + H+ [periplasm] <-> L-Aspartate [cytosol] + H+ [cytosol] | several | - | - | -
Aspartate transport via proton symport (2 H) (periplasm) | L-Aspartate [periplasm] + 2 H+ [periplasm] -> L-Aspartate [cytosol] + 2 H+ [cytosol] | several | - | dctA [b3528] | -
L-asparate transport via proton symport (3 H) (periplasm) | L-Aspartate [periplasm] + 3 H+ [periplasm] -> L-Aspartate [cytosol] + 3 H+ [cytosol] | several | - | dcuA [b4138] or dcuB [b4123] | -
L-aspartate transport in via proton symport (periplasm) | L-Aspartate [periplasm] + H+ [periplasm] -> L-Aspartate [cytosol] + H+ [cytosol] | several | - | gltP [b4077] | -
Beta-alanine transport in via proton symport (periplasm) | Beta-Alanine [periplasm] + H+ [periplasm] -> Beta-Alanine [cytosol] + H+ [cytosol] | several | - | cycA [b4208] | -
Biotin transport via proton symport (periplasm) | Biotin [periplasm] + H+ [periplasm] -> Biotin [cytosol] + H+ [cytosol] | several | - | - | -
Butanesulfonate transport via ABC system (periplasm) | ATP [cytosol] + H2O [cytosol] + Butanesulfonate [periplasm] -> ADP [cytosol] + Butanesulfonate [cytosol] + H+ [cytosol] + Phosphate [cytosol] | several | - | (ssuA [b0936] and ssuB [b0933] and ssuC [b0934]) or (tauA [b0365] and tauB [b0366] and tauC [b0367]) | -
Butyrate transport via proton symport, reversible (periplasm) | Butyrate (n-C4:0) [periplasm] + H+ [periplasm] <-> Butyrate (n-C4:0) [cytosol] + H+ [cytosol] | several | - | atoE [b2223] | -
Cobinamide transport via ABC system (uptake, periplasm) | ATP [cytosol] + H2O [cytosol] + Cobinamide [periplasm] -> ADP [cytosol] + Cobinamide [cytosol] + H+ [cytosol] + Phosphate [cytosol] | several | 3.6.3.33 | btuC [b1711] and btuD [b1709] and btuF [b0158] | -
Cob(1)alamin transport via ABC system (periplasm) | ATP [cytosol] + H2O [cytosol] + Cob(I)alamin [periplasm] -> ADP [cytosol] + Cob(I)alamin [cytosol] + H+ [cytosol] + Phosphate [cytosol] | several | 3.6.3.33 | btuC [b1711] and btuD [b1709] and btuF [b0158] | -
L-Cysteinylglycine (Cys-Gly) transport via ABC system (periplasm) | ATP [cytosol] + H2O [cytosol] + Cys-Gly [periplasm] -> ADP [cytosol] + Cys-Gly [cytosol] + H+ [cytosol] + Phosphate [cytosol] | several | - | dppA [b3544] and dppB [b3543] and dppC [b3542] and dppD [b3541] and dppF [b3540] | -
Choline transport via ABC system (periplasm) | ATP [cytosol] + H2O [cytosol] + Choline [periplasm] -> ADP [cytosol] + Choline [cytosol] + H+ [cytosol] + Phosphate [cytosol] | several | - | yehW [b2128] and yehX [b2129] and yehY [b2130] and osmF [b2131] | -
Choline transport via proton symport (periplasm) | Choline [periplasm] + H+ [periplasm] -> Choline [cytosol] + H+ [cytosol] | several | - | betT [b0314] or yeaV [b1801] | -
Chitobiose transport via PEP:Pyr PTS (periplasm) | Phosphoenolpyruvate [cytosol] + N,N'-diacetylchitobiose [periplasm] -> Diacetylchitobiose-6-phosphate [cytosol] + Pyruvate [cytosol] | several | - | ptsI [b2416] | -
CO2 transporter via diffusion (periplasm) | CO2 [periplasm] <-> CO2 [cytosol] | several | - | none (spontaneous) | -
Coprogen transport via ABC system (periplasm) | ATP [cytosol] + H2O [cytosol] + Coprogen [periplasm] -> ADP [cytosol] + Coprogen [cytosol] + H+ [cytosol] + Phosphate [cytosol] | several | - | fhuB [b0153] and fhuC [b0151] and fhuD [b0152] | -
L-carnitine transport via ABC system (periplasm) | ATP [cytosol] + H2O [cytosol] + L-Carnitine [periplasm] -> ADP [cytosol] + L-Carnitine [cytosol] + H+ [cytosol] + Phosphate [cytosol] | several | - | proV [b2677] and proW [b2678] and proX [b2679] | -
L-carnitine outward transport (H+ antiport) | L-Carnitine [periplasm] + H+ [periplasm] <-> L-Carnitine [cytosol] + H+ [cytosol] | several | - | proP [b4111] | -
Carnitine/butyrobetaine antiporter (periplasm) | Gamma-butyrobetaine [cytosol] + L-Carnitine [periplasm] -> L-Carnitine [cytosol] + Gamma-butyrobetaine [periplasm] | several | - | caiT [b0040] | -
Cytosine transport in via proton symport (periplasm) | Cytosine [periplasm] + H+ [periplasm] -> Cytosine [cytosol] + H+ [cytosol] | several | - | codB [b0336] | -
Crotonobetaine transport via ABC system (periplasm) | ATP [cytosol] + H2O [cytosol] + Crotonobetaine [periplasm] -> ADP [cytosol] + Crotonobetaine [cytosol] + H+ [cytosol] + Phosphate [cytosol] | several | - | proV [b2677] and proW [b2678] and proX [b2679] | -
Cronobetaine outward transport (H+ antiport) | Crotonobetaine [periplasm] + H+ [periplasm] <-> Crotonobetaine [cytosol] + H+ [cytosol] | several | - | proP [b4111] | -
Cyanate transport via proton symport (periplasm) | Cyanate [periplasm] + H+ [periplasm] -> Cyanate [cytosol] + H+ [cytosol] | several | - | cynX [b0341] | -
D-cysteine uptake via ABC system (periplasm) | ATP [cytosol] + H2O [cytosol] + D-Cysteine [periplasm] -> ADP [cytosol] + D-Cysteine [cytosol] + H+ [cytosol] + Phosphate [cytosol] | several | - | - | -
Cytidine transport in via proton symport (periplasm) | Cytidine [periplasm] + H+ [periplasm] -> Cytidine [cytosol] + H+ [cytosol] | several | - | nupC [b2393] or nupG [b2964] | -
Cytidine transport in via proton symport (periplasm) | Cytidine [periplasm] + H+ [periplasm] <-> Cytidine [cytosol] + H+ [cytosol] | several | - | xapB [b2406] | -
D-lactate transport via proton symport (periplasm) | H+ [periplasm] + D-Lactate [periplasm] <-> H+ [cytosol] + D-Lactate [cytosol] | several | - | lldP [b3603] or glcA [b2975] | -
Deoxyadenosine transport in via proton symport (periplasm) | Deoxyadenosine [periplasm] + H+ [periplasm] -> Deoxyadenosine [cytosol] + H+ [cytosol] | several | - | nupG [b2964] or nupC [b2393] | -
D-alanine transport in via proton symport (periplasm) | D-Alanine [periplasm] + H+ [periplasm] -> D-Alanine [cytosol] + H+ [cytosol] | several | - | cycA [b4208] | -
M-diaminopimelic acid ABC transport (periplasm) | ATP [cytosol] + H2O [cytosol] + Meso-2,6-Diaminoheptanedioate [periplasm] -> Meso-2,6-Diaminoheptanedioate [cytosol] + ADP [cytosol] + H+ [cytosol] + Phosphate [cytosol] | several | - | - | -
Deoxycytidine transport in via proton symport (periplasm) | Deoxycytidine [periplasm] + H+ [periplasm] -> Deoxycytidine [cytosol] + H+ [cytosol] | several | - | nupC [b2393] or nupG [b2964] | -
2-dehydro-3-deoxy-D-gluconate transport via proton symport, reversible (periplasm) | 2-Dehydro-3-deoxy-D-gluconate [periplasm] + H+ [periplasm] <-> 2-Dehydro-3-deoxy-D-gluconate [cytosol] + H+ [cytosol] | several | - | kdgT [b3909] | -
Deoxyguanosine transport in via proton symport (periplasm) | Deoxyguanosine [periplasm] + H+ [periplasm] -> Deoxyguanosine [cytosol] + H+ [cytosol] | several | - | nupG [b2964] | -
Dihydroxyacetone transport via facilitated diffusion (periplasm) | Dihydroxyacetone [periplasm] <-> Dihydroxyacetone [cytosol] | several | - | - | -
Deoxyinosine transport in via proton symport (periplasm) | Deoxyinosine [periplasm] + H+ [periplasm] -> Deoxyinosine [cytosol] + H+ [cytosol] | several | - | nupG [b2964] | -
Dimethyl sulfoxide transport via diffusion (periplasm) | Dimethyl sulfoxide [periplasm] <-> Dimethyl sulfoxide [cytosol] | several | - | none (spontaneous) | -
D-serine transport in via proton symport (periplasm) | H+ [periplasm] + D-Serine [periplasm] -> H+ [cytosol] + D-Serine [cytosol] | several | - | cycA [b4208] | -
Deoxyuridine transport in via proton symport (periplasm) | Deoxyuridine [periplasm] + H+ [periplasm] -> Deoxyuridine [cytosol] + H+ [cytosol] | several | - | nupG [b2964] or nupC [b2393] | -
Ethanolamine transport in via proton symport | Ethanolamine [periplasm] + H+ [periplasm] -> Ethanolamine [cytosol] + H+ [cytosol] | several | - | - | -
Ethanesulfonate transport via ABC system (periplasm) | ATP [cytosol] + H2O [cytosol] + Ethanesulfonate [periplasm] -> ADP [cytosol] + Ethanesulfonate [cytosol] + H+ [cytosol] + Phosphate [cytosol] | several | - | ssuA [b0936] and ssuB [b0933] and ssuC [b0934] | -
Ethanol reversible transport via diffusion (periplasm) | Ethanol [periplasm] <-> Ethanol [cytosol] | several | - | none (spontaneous) | -
Fructose-6-phosphate transport via phosphate antiport (periplasm) | 2 Phosphate [cytosol] + D-Fructose 6-phosphate [periplasm] -> D-Fructose 6-phosphate [cytosol] + 2 Phosphate [periplasm] | several | - | uhpT [b3666] | -
Formaldehyde transport via diffusion (periplasm) | Formaldehyde [periplasm] <-> Formaldehyde [cytosol] | several | - | none (spontaneous) | -
Enterochelin transport (secretion) | Enterochelin [cytosol] + H+ [periplasm] -> H+ [cytosol] + Enterochelin [periplasm] | several | - | entS [b0591] | -
Fructoselysine transport via proton symport (periplasm) | Fructoselysine [periplasm] + H+ [periplasm] -> Fructoselysine [cytosol] + H+ [cytosol] | several | - | frlA [b3370] | -
D-fructuronate transport via proton symport, reversible (periplasm) | D-Fructuronate [periplasm] + H+ [periplasm] <-> D-Fructuronate [cytosol] + H+ [cytosol] | several | - | gntP [b4321] | -
Fructose transport via PEP:Pyr PTS (f6p generating) (periplasm) | Phosphoenolpyruvate [cytosol] + D-Fructose [periplasm] -> D-Fructose 6-phosphate [cytosol] + Pyruvate [cytosol] | several | - | manX [b1817] and manY [b1818] and manZ [b1819] and ptsH [b2415] and ptsI [b2416] | -
D-fructose transport via PEP:Pyr PTS (periplasm) | Phosphoenolpyruvate [cytosol] + D-Fructose [periplasm] -> D-Fructose 1-phosphate [cytosol] + Pyruvate [cytosol] | several | - | fruA [b2167] and fruB [b2169] and ptsH [b2415] and ptsI [b2416] | -
L-fucose transport via proton symport (periplasm) | L-Fucose [periplasm] + H+ [periplasm] <-> L-Fucose [cytosol] + H+ [cytosol] | several | - | fucP [b2801] | -
Fumarate transport via proton symport (2 H) (periplasm) | Fumarate [periplasm] + 2 H+ [periplasm] -> Fumarate [cytosol] + 2 H+ [cytosol] | several | - | dctA [b3528] | -
Fumarate transport via proton symport (3 H) (periplasm) | Fumarate [periplasm] + 3 H+ [periplasm] -> Fumarate [cytosol] + 3 H+ [cytosol] | several | - | dcuA [b4138] or dcuB [b4123] or dcuC [b0621] | -
Sn-glycerol-3-phosphocholine transport via ABC system (periplasm) | ATP [cytosol] + H2O [cytosol] + Sn-Glycero-3-phosphocholine [periplasm] -> ADP [cytosol] + Sn-Glycero-3-phosphocholine [cytosol] + H+ [cytosol] + Phosphate [cytosol] | several | - | ugpA [b3452] and ugpB [b3453] and ugpC [b3450] and ugpE [b3451] | -
Sn-glycerol-3-phosphoethanolamine transport via ABC system (periplasm) | ATP [cytosol] + H2O [cytosol] + Sn-Glycero-3-phosphoethanolamine [periplasm] -> ADP [cytosol] + Sn-Glycero-3-phosphoethanolamine [cytosol] + H+ [cytosol] + Phosphate [cytosol] | several | - | ugpA [b3452] and ugpB [b3453] and ugpC [b3450] and ugpE [b3451] | -
Sn-glycerol-3-phosphoglycerol transport via ABC system (periplasm) | ATP [cytosol] + H2O [cytosol] + Glycerophosphoglycerol [periplasm] -> ADP [cytosol] + Glycerophosphoglycerol [cytosol] + H+ [cytosol] + Phosphate [cytosol] | several | - | ugpA [b3452] and ugpB [b3453] and ugpC [b3450] and ugpE [b3451] | -
Sn-glycerol-3-phosphoethanolamine transport via ABC system (periplasm) | ATP [cytosol] + H2O [cytosol] + Sn-Glycero-3-phospho-1-inositol [periplasm] -> ADP [cytosol] + Sn-Glycero-3-phospho-1-inositol [cytosol] + H+ [cytosol] + Phosphate [cytosol] | several | - | ugpA [b3452] and ugpB [b3453] and ugpC [b3450] and ugpE [b3451] | -
Sn-glycerol-3-phosphoserine transport via ABC system (periplasm) | ATP [cytosol] + H2O [cytosol] + Glycerophosphoserine [periplasm] -> ADP [cytosol] + Glycerophosphoserine [cytosol] + H+ [cytosol] + Phosphate [cytosol] | several | - | ugpA [b3452] and ugpB [b3453] and ugpC [b3450] and ugpE [b3451] | -
Glucose-6-phosphate transport via phosphate antiport (periplasm) | 2 Phosphate [cytosol] + D-Glucose 6-phosphate [periplasm] -> D-Glucose 6-phosphate [cytosol] + 2 Phosphate [periplasm] | several | - | uhpT [b3666] | -
L-galactonate transport via proton symport (periplasm) | L-Galactonate [periplasm] + H+ [periplasm] -> L-Galactonate [cytosol] + H+ [cytosol] | several | - | lgoT [b4356] | -
D-galactonate transport via proton symport (periplasm) | D-Galactonate [periplasm] + H+ [periplasm] -> D-Galactonate [cytosol] + H+ [cytosol] | several | - | dgoT [b3691] | -
D-galactarte transport via proton symport, reversible (periplasm) | D-Galactarate [periplasm] + H+ [periplasm] <-> D-Galactarate [cytosol] + H+ [cytosol] | several | - | gudP [b2789] or garP [b3127] | -
Galactitol transport via PEP:Pyr PTS (periplasm) | Phosphoenolpyruvate [cytosol] + Galactitol [periplasm] -> Galactitol 1-phosphate [cytosol] + Pyruvate [cytosol] | several | - | gatA [b2094] and gatB [b2093] and gatC [b2092] and ptsH [b2415] and ptsI [b2416] | -
D-galacturonate transport via proton symport, reversible (periplasm) | D-Galacturonate [periplasm] + H+ [periplasm] <-> D-Galacturonate [cytosol] + H+ [cytosol] | several | - | exuT [b3093] | -
D-galactose transport via ABC system (periplasm) | ATP [cytosol] + H2O [cytosol] + D-Galactose [periplasm] -> ADP [cytosol] + D-Galactose [cytosol] + H+ [cytosol] + Phosphate [cytosol] | several | 3.6.3.17 | (mglA [b2149] and mglB [b2150] and mglC [b2148]) or (yjfF [b4231] and ytfQ [b4227] and ytfR [b4485] and ytfT [b4230]) | -
D-galactose transport in via proton symport (periplasm) | D-Galactose [periplasm] + H+ [periplasm] -> D-Galactose [cytosol] + H+ [cytosol] | several | - | galP [b2943] | -
D-Glucosamine 6-phosphate transport via phosphate antiport (periplasm) | 2 Phosphate [cytosol] + D-Glucosamine 6-phosphate [periplasm] -> D-Glucosamine 6-phosphate [cytosol] + 2 Phosphate [periplasm] | several | - | uhpT [b3666] | -
D-glucosamine transport via PEP:Pyr PTS (periplasm) | Phosphoenolpyruvate [cytosol] + D-Glucosamine [periplasm] -> D-Glucosamine 6-phosphate [cytosol] + Pyruvate [cytosol] | several | - | manX [b1817] and manY [b1818] and manZ [b1819] and ptsH [b2415] and ptsI [b2416] | -
D-gluconate transport via proton symport, reversible (periplasm) | D-Gluconate [periplasm] + H+ [periplasm] <-> D-Gluconate [cytosol] + H+ [cytosol] | several | - | gntP [b4321] or gntU [b4476] or gntT [b3415] or idnT [b4265] | -
D-glucarate transport via proton symport, reversible (periplasm) | D-Glucarate [periplasm] + H+ [periplasm] <-> D-Glucarate [cytosol] + H+ [cytosol] | several | - | garP [b3127] or gudP [b2789] | -
D-glucuronate transport via proton symport, reversible (periplasm) | D-Glucuronate [periplasm] + H+ [periplasm] <-> D-Glucuronate [cytosol] + H+ [cytosol] | several | - | kdgT [b3909] or exuT [b3093] | -
D-glucose transport via ABC system (periplasm) | ATP [cytosol] + H2O [cytosol] + D-Glucose [periplasm] -> ADP [cytosol] + D-Glucose [cytosol] + H+ [cytosol] + Phosphate [cytosol] | several | 3.6.3.17 | mglA [b2149] and mglB [b2150] and mglC [b2148] | -
D-glucose transport via PEP:Pyr PTS (periplasm) | Phosphoenolpyruvate [cytosol] + D-Glucose [periplasm] -> D-Glucose 6-phosphate [cytosol] + Pyruvate [cytosol] | several | - | (crr [b2417] and malX [b1621] and ptsH [b2415] and ptsI [b2416]) or (crr [b2417] and ptsG [b1101] and ptsH [b2415] and ptsI [b2416]) or (manX [b1817] and manY [b1818] and manZ [b1819] and ptsH [b2415] and ptsI [b2416]) | -
D-glucose transport in via proton symport (periplasm) | D-Glucose [periplasm] + H+ [periplasm] -> D-Glucose [cytosol] + H+ [cytosol] | several | - | galP [b2943] | -
L-glutamine transport via ABC system (periplasm) | ATP [cytosol] + H2O [cytosol] + L-Glutamine [periplasm] -> ADP [cytosol] + L-Glutamine [cytosol] + H+ [cytosol] + Phosphate [cytosol] | several | 3.6.3.21 | glnH [b0811] and glnP [b0810] and glnQ [b0809] | -
L-glutamate transport via ABC system (periplasm) | ATP [cytosol] + H2O [cytosol] + L-Glutamate [periplasm] -> ADP [cytosol] + L-Glutamate [cytosol] + H+ [cytosol] + Phosphate [cytosol] | several | 3.6.3.21 | gltI [b0655] and gltJ [b0654] and gltK [b0653] and gltL [b0652] | -
4-aminobutyrate/glutamate antiport (periplasm) | 4-Aminobutanoate [cytosol] + L-Glutamate [periplasm] <-> L-Glutamate [cytosol] + 4-Aminobutanoate [periplasm] | several | - | gadC [b1492] | -
4-aminobutyrate transport in via proton symport (periplasm) | 4-Aminobutanoate [periplasm] + H+ [periplasm] -> 4-Aminobutanoate [cytosol] + H+ [cytosol] | several | - | gabP [b2663] | -
L-glutamate transport via proton symport, reversible (periplasm) | L-Glutamate [periplasm] + H+ [periplasm] <-> L-Glutamate [cytosol] + H+ [cytosol] | several | - | gltP [b4077] | -
Na+/glutamate symport (periplasm) | L-Glutamate [periplasm] + Sodium [periplasm] -> L-Glutamate [cytosol] + Sodium [cytosol] | several | - | gltS [b3653] | -
Glyceraldehyde facilitated diffusion (periplasm) | D-Glyceraldehyde [periplasm] <-> D-Glyceraldehyde [cytosol] | several | - | glpF [b3927] | -
Glycine betaine transport via ABC system (periplasm) | ATP [cytosol] + H2O [cytosol] + Glycine betaine [periplasm] -> ADP [cytosol] + Glycine betaine [cytosol] + H+ [cytosol] + Phosphate [cytosol] | several | - | yehW [b2128] and yehX [b2129] and yehY [b2130] and osmF [b2131] | -
Glycine betaine transport via proton symport (periplasm) | Glycine betaine [periplasm] + H+ [periplasm] -> Glycine betaine [cytosol] + H+ [cytosol] | several | - | yeaV [b1801] or proP [b4111] | -
Sn-Glycerol 2-phosphate transport via ABC system (periplasm) | ATP [cytosol] + H2O [cytosol] + Glycerol 2-phosphate [periplasm] -> ADP [cytosol] + Glycerol 2-phosphate [cytosol] + H+ [cytosol] + Phosphate [cytosol] | several | - | ugpA [b3452] and ugpB [b3453] and ugpC [b3450] and ugpE [b3451] | -
Sn-Glycerol 3-phosphate transport via ABC system (periplasm) | ATP [cytosol] + H2O [cytosol] + Glycerol 3-phosphate [periplasm] -> ADP [cytosol] + Glycerol 3-phosphate [cytosol] + H+ [cytosol] + Phosphate [cytosol] | several | 3.6.3.20 | ugpA [b3452] and ugpB [b3453] and ugpC [b3450] and ugpE [b3451] | -
Glycerol-3-phosphate : phosphate antiporter (periplasm) | Phosphate [cytosol] + Glycerol 3-phosphate [periplasm] -> Glycerol 3-phosphate [cytosol] + Phosphate [periplasm] | several | - | glpT [b2240] | -
D-glycerate transport via proton symport, reversible (periplasm) | (R)-Glycerate [periplasm] + H+ [periplasm] <-> (R)-Glycerate [cytosol] + H+ [cytosol] | several | - | gudP [b2789] or garP [b3127] | -
Glycolate transport via proton symport, reversible (periplasm) | Glycolate [periplasm] + H+ [periplasm] <-> Glycolate [cytosol] + H+ [cytosol] | several | - | lldP [b3603] or glcA [b2975] | -
Glycolate transport via sodium symport (periplasm) | Glycolate [periplasm] + Sodium [periplasm] -> Glycolate [cytosol] + Sodium [cytosol] | several | - | actP [b4067] | -
Glycerol transport via channel (periplasm) | Glycerol [cytosol] <-> Glycerol [periplasm] | several | - | glpF [b3927] (can also be spontaneous) | -
Glycine transport in via proton symport (periplasm) | Glycine [periplasm] + H+ [periplasm] -> Glycine [cytosol] + H+ [cytosol] | several | - | cycA [b4208] or yeaV [b1801] | -
Glycine transport in via proton symport (periplasm) | Glycine [periplasm] + H+ [periplasm] <-> Glycine [cytosol] + H+ [cytosol] | several | - | - | -
Glycine transport in via sodium symport (periplasm) | Glycine [periplasm] + Sodium [periplasm] -> Glycine [cytosol] + Sodium [cytosol] | several | - | yaaJ [b0007] | -
Guanosine transport in via proton symport (periplasm) | Guanosine [periplasm] + H+ [periplasm] -> Guanosine [cytosol] + H+ [cytosol] | several | - | nupG [b2964] | -
Guanine transport in via proton symport (periplasm) | Guanine [periplasm] + H+ [periplasm] -> Guanine [cytosol] + H+ [cytosol] | several | - | xanP [b3654] | -
Guanine transport via diffusion (periplasm) | Guanine [periplasm] <-> Guanine [cytosol] | several | - | - | -
H2O transport via diffusion (periplasm) | H2O [periplasm] <-> H2O [cytosol] | several | - | aqpZ [b0875] (can also be spontaneous) | -
H2s transport (periplasm) | Hydrogen sulfide [cytosol] -> Hydrogen sulfide [periplasm] | several | - | none (spontaneous) | -
Hydrogen transport diffusion (periplasm) | H2 [periplasm] <-> H2 [cytosol] | several | - | none (spontaneous) | -
3-hydroxycinnamic acid transport via proton symport, reversible (periplasm) | 3-hydroxycinnamic acid [periplasm] + H+ [periplasm] <-> 3-hydroxycinnamic acid [cytosol] + H+ [cytosol] | several | - | mhpT [b0353] | -
Hexanoate transport via proton symport, reversible (periplasm) | H+ [periplasm] + Hexanoate (n-C6:0) [periplasm] <-> H+ [cytosol] + Hexanoate (n-C6:0) [cytosol] | several | - | atoE [b2223] | -
L-histidine transport via ABC system (periplasm) | ATP [cytosol] + H2O [cytosol] + L-Histidine [periplasm] -> ADP [cytosol] + H+ [cytosol] + L-Histidine [cytosol] + Phosphate [cytosol] | several | 3.6.3.21 | hisJ [b2309] and hisM [b2307] and hisP [b2306] and hisQ [b2308] | -
L-histidine reversible transport via proton symport (periplasm) | H+ [periplasm] + L-Histidine [periplasm] <-> H+ [cytosol] + L-Histidine [cytosol] | several | - | aroP [b0112] | -
L-homoserineserine efflux via proton symport | L-Homoserine [cytosol] + H+ [periplasm] -> H+ [cytosol] + L-Homoserine [periplasm] | several | - | rhtA [b0813] or rhtB [b3824] | -
3-(3-hydroxyphenyl)propionate transport via proton symport, reversible (periplasm) | 3-(3-hydroxy-phenyl)propionate [periplasm] + H+ [periplasm] <-> 3-(3-hydroxy-phenyl)propionate [cytosol] + H+ [cytosol] | several | - | mhpT [b0353] | -
Hypoxanthine transport (periplasm) | Hypoxanthine [periplasm] <-> Hypoxanthine [cytosol] | several | - | - | -
L-idonate transport via proton symport, reversible (periplasm) | H+ [periplasm] + L-Idonate [periplasm] <-> H+ [cytosol] + L-Idonate [cytosol] | several | 3.6.3 | idnT [b4265] | -
L-isoleucine transport via ABC system (periplasm) | ATP [cytosol] + H2O [cytosol] + L-Isoleucine [periplasm] -> ADP [cytosol] + H+ [cytosol] + L-Isoleucine [cytosol] + Phosphate [cytosol] | several | - | livF [b3454] and livG [b3455] and livH [b3457] and livJ [b3460] and livM [b3456] | -
L-isoleucine reversible transport via proton symport (periplasm) | H+ [periplasm] + L-Isoleucine [periplasm] <-> H+ [cytosol] + L-Isoleucine [cytosol] | several | - | brnQ [b0401] | -